One subsystem of Path2Models BMID000000141361, a genome-scale metabolic model of Escherichia fergusonii (strain ATCC 35469 / DSM 13698 / CDC 0568-73): 2 reactions and 4 genes.
The model assigns no subsystems; reactions are grouped by the KEGG pathway of their KEGG reaction, so a group may be only a fragment of its pathway. Arrows are two-way because the pipeline did not curate directions.

reaction | equation | compartment | EC | gene rule | PMID
dTDPglucose 4,6-hydro-lyase | H2O + dTDP-4-dehydro-6-deoxy-alpha-D-glucose <=> dTDP-alpha-D-glucose | intracellular | 4.2.1.46 | EFER_3716 or MetaCyc_GJJM_3725_MONOMER | -
dTTP:alpha-D-glucose-1-phosphate thymidylyltransferase | H(+) + diphosphate(3-) + dTDP-alpha-D-glucose <=> H(+) + dTTP(3-) + alpha-D-glucose 1-phosphate(2-) | intracellular | 2.7.7.24, 2.7.7.33 | EFER_3715 or MetaCyc_GJJM_3724_MONOMER | -

Subsystem: Polyketide sugar unit biosynthesis